A KEGG organism pathway
Organism: Cobetia sp. AM6 (Prokaryotes > Bacteria > other Gammaproteobacteria > Cobetia) (part 2 of 2)
The steps and any description are KEGG's general ones. This genome's genes are matched to them by orthology.

## Further reactions
* Succinate semialdehyde <=> Succinate. Succinate semialdehyde + NAD+ + H2O <=> Succinate + NADH + H+ (R00713, EC 1.2.1.16). Catalysed by succinate-semialdehyde dehydrogenase / glutarate-semialdehyde dehydrogenase: davD, gabD_1, gabD_2.
* Succinate semialdehyde <=> Succinate. Succinate semialdehyde + NADP+ + H2O <=> Succinate + NADPH + H+ (R00714, EC 1.2.1.16, 1.2.1.79). Catalysed by succinate-semialdehyde dehydrogenase / glutarate-semialdehyde dehydrogenase: davD, gabD_1, gabD_2.
* L-Glutamate <=> L-Glutamine. 2 L-Glutamate + NADP+ <=> L-Glutamine + 2-Oxoglutarate + NADPH + H+ (R00114, EC 1.4.1.13). Catalysed by glutamate synthase (NADPH) large chain: gltB; glutamate synthase (NADPH) small chain: gltD.
* L-Glutamate <=> 2-Oxoglutarate. L-Glutamate + NAD+ + H2O <=> 2-Oxoglutarate + Ammonia + NADH + H+ (R00243, EC 1.4.1.2). Catalysed by glutamate dehydrogenase: gdhB (CLAM6_28500).
* 2-Oxoglutarate <=> Succinyl-CoA. 2-Oxoglutarate + CoA + NAD+ <=> Succinyl-CoA + CO2 + NADH + H+ (R08549, EC 1.2.1.105). Catalysed by 2-oxoglutarate dehydrogenase E1 component: sucA (CLAM6_05170); dihydrolipoyl dehydrogenase: lpdG, CLAM6_11630; 2-oxoglutarate dehydrogenase E2 component (dihydrolipoamide succinyltransferase): sucB (CLAM6_05180).
* 4-Aminobutanoate <=> Succinate semialdehyde. 4-Aminobutanoate + 2-Oxoglutarate <=> Succinate semialdehyde + L-Glutamate (R01648, EC 2.6.1.19). Catalysed by 4-aminobutyrate aminotransferase / (S)-3-amino-2-methylpropionate transaminase / 5-aminovalerate transaminase: gabT.
* L-Glutamate <=> L-Glutamyl-tRNA(Glu). tRNA(Glu) + L-Glutamate + ATP <=> L-Glutamyl-tRNA(Glu) + Diphosphate + AMP (R05578, EC 6.1.1.17). Catalysed by glutamyl-tRNA synthetase: gltX (CLAM6_05100).
* L-Glutamyl-tRNA(Glu) <=> (S)-4-Amino-5-oxopentanoate. L-Glutamyl-tRNA(Glu) + NADPH + H+ <=> (S)-4-Amino-5-oxopentanoate + tRNA(Glu) + NADP+ (R04109, EC 1.2.1.70). Catalysed by glutamyl-tRNA reductase: hemA (CLAM6_06520).
* (S)-4-Amino-5-oxopentanoate <=> 5-Aminolevulinate. 5-Aminolevulinate <=> (S)-4-Amino-5-oxopentanoate (R02272, EC 5.4.3.8). Catalysed by glutamate-1-semialdehyde 2,1-aminomutase: hemL (CLAM6_34820).
* 5-Aminolevulinate <=> Porphobilinogen. 2 5-Aminolevulinate <=> Porphobilinogen + 2 H2O (R00036, EC 4.2.1.24). Catalysed by porphobilinogen synthase: CLAM6_31310.
* Porphobilinogen <=> Hydroxymethylbilane. 4 Porphobilinogen + H2O <=> Hydroxymethylbilane + 4 Ammonia (R00084, EC 2.5.1.61). Catalysed by hydroxymethylbilane synthase: hemC (CLAM6_01400).
* Hydroxymethylbilane <=> Uroporphyrinogen III. Hydroxymethylbilane <=> Uroporphyrinogen III + H2O (R03165, EC 4.2.1.75). Catalysed by uroporphyrinogen-III synthase: hemD (CLAM6_01410).
* Uroporphyrinogen III <=> Precorrin 2. 2 S-Adenosyl-L-methionine + Uroporphyrinogen III <=> 2 S-Adenosyl-L-homocysteine + Precorrin 2 (R03194, EC 2.1.1.107). Catalysed by uroporphyrin-III C-methyltransferase / precorrin-2 dehydrogenase / sirohydrochlorin ferrochelatase: CLAM6_07850; uroporphyrin-III C-methyltransferase: CLAM6_30280; uroporphyrin-III C-methyltransferase: CLAM6_01420.
* Precorrin 2 <=> Sirohydrochlorin. Precorrin 2 + NAD+ <=> Sirohydrochlorin + NADH + H+ (R03947, EC 1.3.1.76). Catalysed by uroporphyrin-III C-methyltransferase / precorrin-2 dehydrogenase / sirohydrochlorin ferrochelatase: CLAM6_07850.
* Isocitrate <=> Glyoxylate. Isocitrate <=> Succinate + Glyoxylate (R00479, EC 4.1.3.1). Catalysed by isocitrate/methylisocitrate lyase: CLAM6_27870.
* 3-Phospho-D-glycerate <=> 3-Phosphonooxypyruvate. 3-Phospho-D-glycerate + NAD+ <=> 3-Phosphonooxypyruvate + NADH + H+ (R01513, EC 1.1.1.95). Catalysed by D-3-phosphoglycerate dehydrogenase / 2-oxoglutarate reductase: serA (CLAM6_00450).
* Glycerone phosphate <=> Methylglyoxal. Glycerone phosphate <=> Methylglyoxal + Orthophosphate (R01016, EC 4.2.3.3). Catalysed by methylglyoxal synthase: mgsA (CLAM6_08440).
* D-Fructose 6-phosphate <=> D-Fructose 1,6-bisphosphate. Diphosphate + D-Fructose 6-phosphate <=> Orthophosphate + D-Fructose 1,6-bisphosphate (R00764, EC 2.7.1.90). Catalysed by ATP-dependent phosphofructokinase / diphosphate-dependent phosphofructokinase: pfp.
* D-Ribose 5-phosphate <=> 5-Phospho-alpha-D-ribose 1-diphosphate. ATP + D-Ribose 5-phosphate <=> AMP + 5-Phospho-alpha-D-ribose 1-diphosphate (R01049, EC 2.7.6.1). Catalysed by ribose-phosphate pyrophosphokinase: prs (CLAM6_06470).
* Glutaconyl-1-CoA <=> Crotonoyl-CoA. Glutaconyl-1-CoA <=> Crotonoyl-CoA + CO2 (R03028, EC 1.3.8.6, 7.2.4.5). Catalysed by carboxybiotin decarboxylase: oadB (CLAM6_30890).
* L-Serine <=> O-Acetyl-L-serine. L-Serine + Acetyl-CoA <=> O-Acetyl-L-serine + CoA (R00586, EC 2.3.1.30). Catalysed by serine O-acetyltransferase: CLAM6_29390.
* Hydrogen sulfide + O-Acetyl-L-serine <=> Acetate + L-Cysteine. O-Acetyl-L-serine + Hydrogen sulfide <=> L-Cysteine + Acetate (R00897, EC 2.5.1.47). Catalysed by cysteine synthase: CLAM6_05480.
* L-Serine <=> 5,10-Methylenetetrahydromethanopterin. L-Serine + 5,6,7,8-Tetrahydromethanopterin <=> 5,10-Methylenetetrahydromethanopterin + Glycine + H2O (R09099, EC 2.1.2.1). Catalysed by glycine hydroxymethyltransferase: glyA, glyA2.
* 2-Phospho-D-glycerate <=> 3-Phospho-D-glycerate (R01518, EC 5.4.2.12). Catalysed by 2,3-bisphosphoglycerate-independent phosphoglycerate mutase: gpmI (CLAM6_00330).
* 6-Phospho-D-gluconate <=> 6-Phospho-2-dehydro-D-gluconate. 6-Phospho-D-gluconate + NAD+ <=> 6-Phospho-2-dehydro-D-gluconate + NADH + H+ (R02032, EC 1.1.1.43). Catalysed by phosphogluconate 2-dehydrogenase: CLAM6_20750.
* 6-Phospho-D-gluconate <=> 6-Phospho-2-dehydro-D-gluconate. 6-Phospho-D-gluconate + NADP+ <=> 6-Phospho-2-dehydro-D-gluconate + NADPH + H+ (R02034, EC 1.1.1.43). Catalysed by phosphogluconate 2-dehydrogenase: CLAM6_20750.
* alpha-D-Glucose 6-phosphate <=> beta-D-Fructose 6-phosphate (R02740, EC 5.3.1.9). Catalysed by glucose-6-phosphate isomerase: pgi, pgi1.
* Homogentisate <=> 4-Maleylacetoacetate. Homogentisate + Oxygen <=> 4-Maleylacetoacetate (R02519, EC 1.13.11.5). Catalysed by homogentisate 1,2-dioxygenase: hmgA (CLAM6_19450).
* 4-Maleylacetoacetate <=> 4-Fumarylacetoacetate (R03181, EC 5.2.1.2). Catalysed by maleylacetoacetate isomerase: maiA (CLAM6_19430).
* 4-Hydroxybenzoate <=> Phenol. 4-Hydroxybenzoate <=> Phenol + CO2 (R01238, EC 4.1.1.61). Catalysed by flavin prenyltransferase: ubiX (CLAM6_08190).
* Formate <=> CO2. Formate + NAD+ <=> H+ + CO2 + NADH (R00519, EC 1.17.1.9). Catalysed by formate dehydrogenase major subunit: CLAM6_04440, CLAM6_16350; formate dehydrogenase iron-sulfur subunit: fdhB (CLAM6_16340); formate dehydrogenase subunit gamma: CLAM6_16330; formate dehydrogenase beta subunit: CLAM6_04430.
* Formaldehyde <=> Formate. Formaldehyde + NAD+ + H2O <=> Formate + NADH + H+ (R00604, EC 1.2.1.46). Catalysed by glutathione-independent formaldehyde dehydrogenase: fdh (CLAM6_24690).
* S-(Hydroxymethyl)glutathione <=> S-Formylglutathione. S-(Hydroxymethyl)glutathione + NAD+ <=> S-Formylglutathione + NADH + H+ (R06983, EC 1.1.1.284). Catalysed by S-(hydroxymethyl)glutathione dehydrogenase / alcohol dehydrogenase: CLAM6_04300.
* S-Formylglutathione <=> Formate. S-Formylglutathione + H2O <=> Formate + Glutathione (R00527, EC 3.1.2.12). Catalysed by S-formylglutathione hydrolase: CLAM6_04310.
* Methylamine <=> N-Methyl-L-glutamate. Methylamine + L-Glutamate <=> Ammonia + N-Methyl-L-glutamate (R01586, EC 2.1.1.21). Catalysed by methylamine---glutamate N-methyltransferase subunit A: CLAM6_14380; methylamine---glutamate N-methyltransferase subunit B: CLAM6_14390; methylamine---glutamate N-methyltransferase subunit C: CLAM6_14400.
* 4-Hydroxybenzaldehyde <=> 4-Hydroxybenzoate. 4-Hydroxybenzaldehyde + NADP+ + H2O <=> 4-Hydroxybenzoate + NADPH + H+ (R01294, EC 1.2.1.96). Catalysed by 4-hydroxybenzaldehyde dehydrogenase (NADP+): CLAM6_15430.
* D-Gluconic acid <=> 6-Phospho-D-gluconate. ATP + D-Gluconic acid <=> ADP + 6-Phospho-D-gluconate (R01737, EC 2.7.1.12). Catalysed by gluconokinase: gntV (CLAM6_28640).
* 2-Keto-D-gluconic acid <=> 6-Phospho-2-dehydro-D-gluconate. ATP + 2-Keto-D-gluconic acid <=> ADP + 6-Phospho-2-dehydro-D-gluconate (R02658, EC 2.7.1.13). Catalysed by dehydrogluconokinase: CLAM6_20740.
* L-Aspartate 4-semialdehyde <=> (2S,4S)-4-Hydroxy-2,3,4,5-tetrahydrodipicolinate. L-Aspartate 4-semialdehyde + Pyruvate <=> (2S,4S)-4-Hydroxy-2,3,4,5-tetrahydrodipicolinate + H2O (R10147, EC 4.3.3.7). Catalysed by 4-hydroxy-tetrahydrodipicolinate synthase: dapA_2 (CLAM6_30080).
* Ectoine <=> 5-Hydroxyectoine. Ectoine + 2-Oxoglutarate + Oxygen <=> 5-Hydroxyectoine + Succinate + CO2 (R08050, EC 1.14.11.55). Catalysed by ectoine hydroxylase: CLAM6_02280.
* 5-Hydroxyectoine <=> (2S,3S)-2-Acetamido-3-hydroxy-4-aminobutyrate. 5-Hydroxyectoine + H2O <=> (2S,3S)-2-Acetamido-3-hydroxy-4-aminobutyrate (R13638, EC 3.5.4.44). Catalysed by ectoine hydrolase: CLAM6_28560.
* (2S,3S)-2-Acetamido-3-hydroxy-4-aminobutyrate <=> 4-Amino-L-allothreonine. (2S,3S)-2-Acetamido-3-hydroxy-4-aminobutyrate + H2O <=> 4-Amino-L-allothreonine + Acetate (R13639, EC 3.5.1.125). Catalysed by N2-acetyl-L-2,4-diaminobutanoate deacetylase: CLAM6_28550.
* 3-Hydroxypimeloyl-CoA <=> 3-Oxopimeloyl-CoA. 3-Hydroxypimeloyl-CoA + NAD+ <=> 3-Oxopimeloyl-CoA + NADH + H+ (R05305, EC 1.1.1.35). Catalysed by 3-hydroxyacyl-CoA dehydrogenase / enoyl-CoA hydratase / 3-hydroxybutyryl-CoA epimerase / enoyl-CoA isomerase: fadB.
* 3-Oxopimeloyl-CoA <=> Glutaryl-CoA. 3-Oxopimeloyl-CoA + CoA <=> Glutaryl-CoA + Acetyl-CoA (R05586, EC 2.3.1.16). Catalysed by acetyl-CoA acyltransferase: fadA.
* Xanthine <=> Urate. Xanthine + NAD+ + H2O <=> Urate + NADH + H+ (R02103, EC 1.17.1.4). Catalysed by xanthine dehydrogenase small subunit: xdhA (CLAM6_16120); xanthine dehydrogenase large subunit: xdhB (CLAM6_16110).
* 5-Hydroxyisourate <=> 5-Hydroxy-2-oxo-4-ureido-2,5-dihydro-1H-imidazole-5-carboxylate. 5-Hydroxyisourate + H2O <=> 5-Hydroxy-2-oxo-4-ureido-2,5-dihydro-1H-imidazole-5-carboxylate (R06601, EC 3.5.2.17). Catalysed by 5-hydroxyisourate hydrolase: CLAM6_15850.
* (S)-Allantoin <=> Allantoate. (S)-Allantoin + H2O <=> Allantoate (R02425, EC 3.5.2.5). Catalysed by allantoinase: CLAM6_16230.
* Urea <=> HCO3- + Ammonia. Urea + 2 H2O <=> HCO3- + 2 Ammonia (R13420, EC 3.5.1.5). Catalysed by urease subunit alpha: ureC2 (CLAM6_22370); urease subunit beta: ureB (CLAM6_22380); urease subunit gamma: ureA (CLAM6_22390).
* Ammonia <=> L-Glutamine. ATP + L-Glutamate + Ammonia <=> ADP + Orthophosphate + L-Glutamine (R00253, EC 6.3.1.2). Catalysed by glutamine synthetase: CLAM6_06630, spuI (CLAM6_06660), CLAM6_14370, glnA (CLAM6_34060).
* Allantoate <=> (S)-Ureidoglycine. Allantoate + H2O <=> (S)-Ureidoglycine + Ammonia + CO2 (R02423, EC 3.5.3.9). Catalysed by allantoate deiminase: CLAM6_15830.
* (S)-Allantoin <=> (R)(-)-Allantoin (R03925, EC 5.1.99.3). Catalysed by allantoin racemase: CLAM6_33890.
* Acrylic acid <=> Acrylamide. Acrylic acid + Ammonia <=> Acrylamide + H2O (R05551, EC 3.5.1.4). Catalysed by amidase: CLAM6_16220.
* 3'-Phosphoadenylyl sulfate <=> Adenylyl sulfate. 3'-Phosphoadenylyl sulfate + H2O <=> Adenylyl sulfate + Orthophosphate (R00508, EC 3.1.3.7). Catalysed by 3'(2'), 5'-bisphosphate nucleotidase: cysQ_1 (CLAM6_21510), cysQ_2 (CLAM6_24580).
* O-Succinyl-L-homoserine + Hydrogen sulfide <=> L-Homocysteine + Succinate (R01288, EC 2.5.1.-). Catalysed by O-succinylhomoserine sulfhydrylase: metZ (CLAM6_10230).
* Hydrogen sulfide <=> Polysulfide. n Hydrogen sulfide + n Quinone <=> Polysulfide + n Hydroquinone (R10152, EC 1.8.5.4). Catalysed by sulfide:quinone oxidoreductase: CLAM6_19000.
* Thiosulfate <=> Sulfite. Thiosulfate + Cyanide ion <=> Sulfite + Thiocyanate (R01931, EC 2.8.1.1). Catalysed by thiosulfate/3-mercaptopyruvate sulfurtransferase: sseA (CLAM6_09040), CLAM6_10590; thiosulfate sulfurtransferase: glpE (CLAM6_30510).
* D-Glucose 1-phosphate <=> UDP-glucose. UTP + D-Glucose 1-phosphate <=> Diphosphate + UDP-glucose (R00289, EC 2.7.7.9). Catalysed by UTP--glucose-1-phosphate uridylyltransferase: galU (CLAM6_16990).
* UDP-glucose <=> UDP-glucuronate. UDP-glucose + H2O + 2 NAD+ <=> UDP-glucuronate + 2 NADH + 2 H+ (R00286, EC 1.1.1.22). Catalysed by UDPglucose 6-dehydrogenase: udg (CLAM6_17000), CLAM6_21690, CLAM6_23230, CLAM6_24560.
* O-Phospho-L-serine <=> L-Serine. O-Phospho-L-serine + H2O <=> L-Serine + Orthophosphate (R00582, EC 3.1.3.3). Catalysed by phosphoserine phosphatase: CLAM6_10520.
* Ethanol <=> Acetaldehyde. Ethanol + NADP+ <=> Acetaldehyde + NADPH + H+ (R00746, EC 1.1.1.2). Catalysed by alcohol dehydrogenase (NADP+): CLAM6_19680.
* Ethanol <=> Acetaldehyde. Ethanol + NAD+ <=> Acetaldehyde + NADH + H+ (R00754, EC 1.1.1.1). Catalysed by S-(hydroxymethyl)glutathione dehydrogenase / alcohol dehydrogenase: CLAM6_04300; alcohol dehydrogenase, propanol-preferring: adhA (CLAM6_04950).
* D-Fructose 1-phosphate <=> Glycerone phosphate. D-Fructose 1-phosphate <=> Glycerone phosphate + D-Glyceraldehyde (R02568, EC 4.1.2.13). Catalysed by fructose-bisphosphate aldolase, class II: fba.
* beta-D-Glucose <=> beta-D-Glucose 6-phosphate. ATP + beta-D-Glucose <=> ADP + beta-D-Glucose 6-phosphate (R01600, EC 2.7.1.2). Catalysed by glucokinase: glk (CLAM6_26950).
* alpha-D-Glucose <=> alpha-D-Glucose 6-phosphate. ATP + alpha-D-Glucose <=> ADP + alpha-D-Glucose 6-phosphate (R01786, EC 2.7.1.2). Catalysed by glucokinase: glk.
* D-Glucose 1-phosphate <=> alpha-D-Glucose 6-phosphate (R00959, EC 5.4.2.2). Catalysed by phosphomannomutase / phosphoglucomutase: algC (CLAM6_31890).
* Butanoyl-CoA <=> Crotonoyl-CoA. Butanoyl-CoA + NAD+ <=> Crotonoyl-CoA + NADH + H+ (R01171, EC 1.3.1.44). Catalysed by enoyl-[acyl-carrier protein] reductase / trans-2-enoyl-CoA reductase (NAD+): fabV (CLAM6_29160).
* Cholesterol <=> Cholest-4-en-3-one. Cholesterol + Oxygen <=> Cholest-4-en-3-one + Hydrogen peroxide (R01459, EC 1.1.3.6). Catalysed by cholesterol oxidase: CLAM6_18700.
* Pyridoxamine <=> Pyridoxal. Pyridoxamine + H2O + Oxygen <=> Pyridoxal + Ammonia + Hydrogen peroxide (R01710, EC 1.4.3.5). Catalysed by pyridoxamine 5'-phosphate oxidase: pdxH (CLAM6_16510).
* Pyridoxine <=> Pyridoxal. Pyridoxine + Oxygen <=> Pyridoxal + Hydrogen peroxide (R01711, EC 1.4.3.5). Catalysed by pyridoxamine 5'-phosphate oxidase: pdxH.
* L-Homoserine <=> O-Phospho-L-homoserine. ATP + L-Homoserine <=> ADP + O-Phospho-L-homoserine (R01771, EC 2.7.1.39). Catalysed by homoserine kinase type II: thrB (CLAM6_02310).
* O-Phospho-L-homoserine <=> L-Threonine. O-Phospho-L-homoserine + H2O <=> L-Threonine + Orthophosphate (R01466, EC 4.2.3.1). Catalysed by threonine synthase: thrC (CLAM6_32160).
* L-Threonine <=> Glycine. L-Threonine <=> Glycine + Acetaldehyde (R00751, EC 4.1.2.48). Catalysed by threonine aldolase: CLAM6_03190.
* L-Homoserine <=> L-Aspartate 4-semialdehyde. L-Homoserine + NAD+ <=> L-Aspartate 4-semialdehyde + NADH + H+ (R01773, EC 1.1.1.3). Catalysed by homoserine dehydrogenase: hom (CLAM6_32170).
* L-Homoserine <=> L-Aspartate 4-semialdehyde. L-Homoserine + NADP+ <=> L-Aspartate 4-semialdehyde + NADPH + H+ (R01775, EC 1.1.1.3). Catalysed by homoserine dehydrogenase: hom.
* L-Homoserine <=> O-Succinyl-L-homoserine. Succinyl-CoA + L-Homoserine <=> CoA + O-Succinyl-L-homoserine (R01777, EC 2.3.1.46). Catalysed by homoserine O-acetyltransferase/O-succinyltransferase: metX (CLAM6_01950).
* Trimethylamine N-oxide <=> Dimethylamine. Trimethylamine N-oxide <=> Dimethylamine + Formaldehyde (R02512, EC 4.1.2.32). Catalysed by trimethylamine-oxide aldolase: CLAM6_13830.
* N-Succinyl-LL-2,6-diaminoheptanedioate <=> LL-2,6-Diaminoheptanedioate. N-Succinyl-LL-2,6-diaminoheptanedioate + H2O <=> Succinate + LL-2,6-Diaminoheptanedioate (R02734, EC 3.5.1.18). Catalysed by succinyl-diaminopimelate desuccinylase: dapE (CLAM6_31670).
* LL-2,6-Diaminoheptanedioate <=> meso-2,6-Diaminoheptanedioate (R02735, EC 5.1.1.7). Catalysed by diaminopimelate epimerase: dapF (CLAM6_01360).
* meso-2,6-Diaminoheptanedioate <=> L-Lysine. meso-2,6-Diaminoheptanedioate <=> L-Lysine + CO2 (R00451, EC 4.1.1.20). Catalysed by diaminopimelate decarboxylase: lysA (CLAM6_01370).
* D-Fructose <=> D-Fructose 1-phosphate. Protein N(pi)-phospho-L-histidine + D-Fructose <=> Protein histidine + D-Fructose 1-phosphate (R03232, EC 2.7.1.202). Catalysed by fructose PTS system EIIBC or EIIC component: fruA (CLAM6_28730).
* 2-Carboxy-2,5-dihydro-5-oxofuran-2-acetate <=> 2-Oxo-2,3-dihydrofuran-5-acetate. 2-Carboxy-2,5-dihydro-5-oxofuran-2-acetate <=> 2-Oxo-2,3-dihydrofuran-5-acetate + CO2 (R03470, EC 4.1.1.44). Catalysed by 4-carboxymuconolactone decarboxylase: CLAM6_23030.
* 3-Hydroxy-3-(4-methylpent-3-en-1-yl)glutaryl-CoA <=> 7-Methyl-3-oxo-6-octenoyl-CoA. 3-Hydroxy-3-(4-methylpent-3-en-1-yl)glutaryl-CoA <=> 7-Methyl-3-oxo-6-octenoyl-CoA + Acetate (R08090, EC 4.1.3.4). Catalysed by hydroxymethylglutaryl-CoA lyase: liuE (CLAM6_25400).
* 7-Methyl-3-oxo-6-octenoyl-CoA <=> 5-Methylhex-4-enoyl-CoA + Acetyl-CoA. 7-Methyl-3-oxo-6-octenoyl-CoA + CoA <=> 5-Methylhex-4-enoyl-CoA + Acetyl-CoA (R08091, EC 2.3.1.16). Catalysed by acetyl-CoA acyltransferase: fadA.
* (2E)-5-Methylhexa-2,4-dienoyl-CoA <=> 3-Hydroxy-5-methylhex-4-enoyl-CoA. (2E)-5-Methylhexa-2,4-dienoyl-CoA + H2O <=> 3-Hydroxy-5-methylhex-4-enoyl-CoA (R08093, EC 4.2.1.17). Catalysed by 3-hydroxyacyl-CoA dehydrogenase / enoyl-CoA hydratase / 3-hydroxybutyryl-CoA epimerase / enoyl-CoA isomerase: fadB.
* 3-Hydroxy-5-methylhex-4-enoyl-CoA <=> 5-Methyl-3-oxo-4-hexenoyl-CoA. 3-Hydroxy-5-methylhex-4-enoyl-CoA + NAD+ <=> 5-Methyl-3-oxo-4-hexenoyl-CoA + NADH + H+ (R08094, EC 1.1.1.35). Catalysed by 3-hydroxyacyl-CoA dehydrogenase / enoyl-CoA hydratase / 3-hydroxybutyryl-CoA epimerase / enoyl-CoA isomerase: fadB.
* 5-Methyl-3-oxo-4-hexenoyl-CoA <=> 3-Methylcrotonyl-CoA. 5-Methyl-3-oxo-4-hexenoyl-CoA + CoA <=> 3-Methylcrotonyl-CoA + Acetyl-CoA (R08095, EC 2.3.1.16). Catalysed by acetyl-CoA acyltransferase: fadA.
* 2-Aminoethylphosphonate <=> Phosphonoacetaldehyde. 2-Aminoethylphosphonate + Pyruvate <=> Phosphonoacetaldehyde + L-Alanine (R04152, EC 2.6.1.37). Catalysed by 2-aminoethylphosphonate-pyruvate transaminase: phnW (CLAM6_13230).
* O-Phospho-L-serine <=> 3-Phosphonooxypyruvate. O-Phospho-L-serine + 2-Oxoglutarate <=> 3-Phosphonooxypyruvate + L-Glutamate (R04173, EC 2.6.1.52). Catalysed by phosphoserine aminotransferase: serC (CLAM6_27290).
* 2,3,4,5-Tetrahydrodipicolinate <=> (2S,4S)-4-Hydroxy-2,3,4,5-tetrahydrodipicolinate. 2,3,4,5-Tetrahydrodipicolinate + NAD+ + H2O <=> (2S,4S)-4-Hydroxy-2,3,4,5-tetrahydrodipicolinate + NADH + H+ (R04198, EC 1.17.1.8). Catalysed by 4-hydroxy-tetrahydrodipicolinate reductase: dapB (CLAM6_01600).
* 2,3,4,5-Tetrahydrodipicolinate <=> (2S,4S)-4-Hydroxy-2,3,4,5-tetrahydrodipicolinate. 2,3,4,5-Tetrahydrodipicolinate + NADP+ + H2O <=> (2S,4S)-4-Hydroxy-2,3,4,5-tetrahydrodipicolinate + NADPH + H+ (R04199, EC 1.17.1.8). Catalysed by 4-hydroxy-tetrahydrodipicolinate reductase: dapB.
* 2,3,4,5-Tetrahydrodipicolinate <=> N-Succinyl-2-L-amino-6-oxoheptanedioate. Succinyl-CoA + 2,3,4,5-Tetrahydrodipicolinate + H2O <=> CoA + N-Succinyl-2-L-amino-6-oxoheptanedioate (R04365, EC 2.3.1.117). Catalysed by 2,3,4,5-tetrahydropyridine-2,6-dicarboxylate N-succinyltransferase: dapD (CLAM6_31660).
* N-Succinyl-LL-2,6-diaminoheptanedioate <=> N-Succinyl-2-L-amino-6-oxoheptanedioate. N-Succinyl-LL-2,6-diaminoheptanedioate + 2-Oxoglutarate <=> N-Succinyl-2-L-amino-6-oxoheptanedioate + L-Glutamate (R04475, EC 2.6.1.17). Catalysed by N-succinyldiaminopimelate aminotransferase: CLAM6_31640.
* Chloroacetaldehyde <=> Chloroacetic acid. Chloroacetaldehyde + NAD+ + H2O <=> Chloroacetic acid + NADH + H+ (R05286, EC 1.2.1.3). Catalysed by aldehyde dehydrogenase (NAD+): CLAM6_20610.
* Chloroacetic acid <=> Glycolate. Chloroacetic acid + H2O <=> Glycolate + Hydrochloric acid (R05287, EC 3.8.1.2). Catalysed by 2-haloacid dehalogenase: chd1 (CLAM6_11010), dehII (CLAM6_22830).
* trans-3-Chloro-2-propene-1-ol <=> trans-3-Chloroallyl aldehyde. trans-3-Chloro-2-propene-1-ol + NAD+ <=> trans-3-Chloroallyl aldehyde + NADH + H+ (R05233, EC 1.1.1.1). Catalysed by S-(hydroxymethyl)glutathione dehydrogenase / alcohol dehydrogenase: CLAM6_04300; alcohol dehydrogenase, propanol-preferring: adhA.
* trans-3-Chloroallyl aldehyde <=> trans-3-Chloroacrylic acid. trans-3-Chloroallyl aldehyde + H2O <=> trans-3-Chloroacrylic acid + 2 H+ (R05237, EC 1.2.1.3). Catalysed by aldehyde dehydrogenase (NAD+): CLAM6_20610.
* cis-3-Chloro-2-propene-1-ol <=> cis-3-Chloroallyl aldehyde. cis-3-Chloro-2-propene-1-ol + NAD+ <=> cis-3-Chloroallyl aldehyde + NADH + H+ (R05234, EC 1.1.1.1). Catalysed by S-(hydroxymethyl)glutathione dehydrogenase / alcohol dehydrogenase: CLAM6_04300; alcohol dehydrogenase, propanol-preferring: adhA.
* cis-3-Chloroallyl aldehyde <=> cis-3-Chloroacrylic acid. cis-3-Chloroallyl aldehyde + H2O <=> cis-3-Chloroacrylic acid + 2 H+ (R05238, EC 1.2.1.3). Catalysed by aldehyde dehydrogenase (NAD+): CLAM6_20610.
* Benzoylacetyl-CoA <=> Benzoyl-CoA. Benzoylacetyl-CoA + CoA <=> Benzoyl-CoA + Acetyl-CoA (R05506, EC 2.3.1.16). Catalysed by acetyl-CoA acyltransferase: fadA.
* Urea-1-carboxylate <=> CO2. Urea-1-carboxylate + H2O <=> 2 CO2 + 2 Ammonia (R00005, EC 3.5.1.54). Catalysed by allophanate hydrolase: CLAM6_13630.
* D-Mannonate <=> 2-Dehydro-3-deoxy-D-gluconate. D-Mannonate <=> 2-Dehydro-3-deoxy-D-gluconate + H2O (R05606, EC 4.2.1.8). Catalysed by mannonate dehydratase: uxuA (CLAM6_20810).
* Trimethylamine N-oxide <=> Trimethylamine. Trimethylamine + NADPH + H+ + Oxygen <=> Trimethylamine N-oxide + NADP+ + H2O (R05623, EC 1.14.13.148). Catalysed by trimethylamine monooxygenase: CLAM6_13790, CLAM6_13880.
* 1-Hydroxymethylnaphthalene <=> 1-Naphthaldehyde. 1-Hydroxymethylnaphthalene + NAD+ <=> 1-Naphthaldehyde + NADH + H+ (R06917, EC 1.1.1.1). Catalysed by S-(hydroxymethyl)glutathione dehydrogenase / alcohol dehydrogenase: CLAM6_04300; alcohol dehydrogenase, propanol-preferring: adhA.
* (2-Naphthyl)methanol <=> 2-Naphthaldehyde. (2-Naphthyl)methanol + NAD+ <=> 2-Naphthaldehyde + NADH + H+ (R06927, EC 1.1.1.1). Catalysed by S-(hydroxymethyl)glutathione dehydrogenase / alcohol dehydrogenase: CLAM6_04300; alcohol dehydrogenase, propanol-preferring: adhA.
* 2-Phenylacetamide <=> Phenylacetic acid. 2-Phenylacetamide + H2O <=> Phenylacetic acid + Ammonia (R02540, EC 3.5.1.4). Catalysed by amidase: CLAM6_16220.
* Benzamide <=> Benzoate. Benzamide + H2O <=> Benzoate + Ammonia (R05590, EC 3.5.1.4). Catalysed by amidase: CLAM6_16220.
* Trinitrotoluene <=> 4-Hydroxylamino-2,6-dinitrotoluene. Trinitrotoluene + 2 NADPH + 2 H+ <=> 4-Hydroxylamino-2,6-dinitrotoluene + 2 NADP+ + H2O (R08014, EC 1.-.-.-). Catalysed by nitroreductase / dihydropteridine reductase: CLAM6_16080; N-ethylmaleimide reductase: CLAM6_02060, CLAM6_13060.
* Trinitrotoluene <=> 4-Hydroxylamino-2,6-dinitrotoluene. Trinitrotoluene + 2 NADH + 2 H+ <=> 4-Hydroxylamino-2,6-dinitrotoluene + 2 NAD+ + H2O (R08017, EC 1.-.-.-). Catalysed by nitroreductase / dihydropteridine reductase: CLAM6_16080; N-ethylmaleimide reductase: CLAM6_02060, CLAM6_13060.
* Trinitrotoluene <=> 2-Hydroxylamino-4,6-dinitrotoluene. Trinitrotoluene + 2 NADH + 2 H+ <=> 2-Hydroxylamino-4,6-dinitrotoluene + 2 NAD+ + H2O (R08042, EC 1.-.-.-). Catalysed by nitroreductase / dihydropteridine reductase: CLAM6_16080; N-ethylmaleimide reductase: CLAM6_02060, CLAM6_13060.
* 4-Hydroxy-3-methylbenzaldehyde <=> 4-Hydroxy-3-methylbenzoate. 4-Hydroxy-3-methylbenzaldehyde + NADP+ + H2O <=> 4-Hydroxy-3-methylbenzoate + NADPH + H+ (R11195, EC 1.2.1.96). Catalysed by 4-hydroxybenzaldehyde dehydrogenase (NADP+): CLAM6_15430.
* Oxamate <=> Ammonia + Oxalate. Oxamate + H2O <=> Oxalate + Ammonia (R11617, EC 3.5.1.126). Catalysed by oxamate amidohydrolase: CLAM6_15970.
* 3,24-Dioxocholest-4-en-26-oyl-CoA <=> 3-Oxochol-4-en-24-oyl-CoA. 3,24-Dioxocholest-4-en-26-oyl-CoA + CoA <=> 3-Oxochol-4-en-24-oyl-CoA + Propanoyl-CoA (R13467, EC 2.3.1.16). Catalysed by acetyl-CoA acyltransferase: fadA.
* 3,22-Dioxochol-4-en-24-oyl-CoA <=> 3-Oxopregnene-20-carboxyl-CoA. 3,22-Dioxochol-4-en-24-oyl-CoA + CoA <=> 3-Oxopregnene-20-carboxyl-CoA + Acetyl-CoA (R13471, EC 2.3.1.16). Catalysed by acetyl-CoA acyltransferase: fadA.
* 3-[(3aS,4S,5R,7aS)-5-Hydroxy-7a-methyl-1-oxooctahydro-1H-inden-4-yl]-3-oxopropanoyl-CoA <=> (3aS,4S,5R,7aS)-5-Hydroxy-7a-methyl-1-oxooctahydro-1H-indene-4-carboxyl-CoA + Acetyl-CoA. 3-[(3aS,4S,5R,7aS)-5-Hydroxy-7a-methyl-1-oxooctahydro-1H-inden-4-yl]-3-oxopropanoyl-CoA + CoA <=> (3aS,4S,5R,7aS)-5-Hydroxy-7a-methyl-1-oxooctahydro-1H-indene-4-carboxyl-CoA + Acetyl-CoA (R13479, EC 2.3.1.16). Catalysed by acetyl-CoA acyltransferase: fadA.
* 9-Carboxy-6-methyl-3,7-dioxononanoyl-CoA <=> 7-Carboxy-4-methyl-5-oxoheptanoyl-CoA. 9-Carboxy-6-methyl-3,7-dioxononanoyl-CoA + CoA <=> 7-Carboxy-4-methyl-5-oxoheptanoyl-CoA + Acetyl-CoA (R13483, EC 2.3.1.16). Catalysed by acetyl-CoA acyltransferase: fadA.
* Guanidine <=> Carboxyguanidine. ATP + Guanidine + HCO3- <=> ADP + Orthophosphate + Carboxyguanidine (R13626, EC 6.3.4.26). Catalysed by urea/guanidine carboxylase: CLAM6_13640.
* Carboxyguanidine <=> Urea-1-carboxylate. Carboxyguanidine + H2O <=> Urea-1-carboxylate + Ammonia (R13628, EC 3.5.1.140). Catalysed by carboxyguanidine deiminase: CLAM6_13660; carboxyguanidine deiminase: CLAM6_13650.

The pathway described above: Microbial metabolism in diverse environments - Cobetia sp. AM6
KEGG pathway cobe01120

## Modules complete in this genome
* Ectoine biosynthesis, aspartate => ectoine (M00033)
* Pentose phosphate pathway (Pentose phosphate cycle) (M00004)
* Pentose phosphate pathway, oxidative phase, glucose-6P => ribulose-5P (M00006)
* Pentose phosphate pathway, non-oxidative phase, fructose-6P => ribose-5P (M00007)
* Entner-Doudoroff pathway, glucose-6P => glyceraldehyde-3P + pyruvate (M00008)
* Ectoine degradation, ectoine => aspartate (M00919)
* Dimethylsulfoniopropionate (DMSP) degradation, cleavage pathway, DMSP => acetyl-CoA (M00991)
* Methylcitrate cycle (M00982)

## Related pathways
* Glycolysis / Gluconeogenesis; Citrate cycle (TCA cycle); Pentose phosphate pathway; Fructose and mannose metabolism; Ascorbate and aldarate metabolism; Purine metabolism; Glycine, serine and threonine metabolism; Lysine biosynthesis; Lysine degradation; Tyrosine metabolism; Phenylalanine metabolism; Chlorocyclohexane and chlorobenzene degradation; Benzoate degradation; Fluorobenzoate degradation; Phosphonate and phosphinate metabolism; Inositol phosphate metabolism; Pyruvate metabolism; Xylene degradation; Toluene degradation; Chloroalkane and chloroalkene degradation; Naphthalene degradation; Aminobenzoate degradation; Glyoxylate and dicarboxylate metabolism; Nitrotoluene degradation; Styrene degradation; Methane metabolism; Carbon fixation by Calvin cycle; Other carbon fixation pathways; Vitamin B6 metabolism; Nicotinate and nicotinamide metabolism; Atrazine degradation; Limonene degradation; Pinene, camphor and geraniol degradation; Nitrogen metabolism; Sulfur metabolism; Caprolactam degradation
